Biosynthesis of amino acids in Rhodotorula toruloides NP11
Subsystem of Rhodosporidium toruloides-GEM_v1.3.0 (ranaabarghout/kinGEMs), a genome-scale metabolic model of Rhodotorula toruloides NP11. It holds 138 reactions and 107 genes.
The model file names no subsystems; reactions are grouped by the subsystem or pathway that their identifiers have in BiGG, VMH, KEGG or MetaCyc, so a group may be only a fragment of its pathway.

1. 2-deoxy-D-arabino-heptulosonate 7-phosphate synthetase, EC 2.5.1.54
   D-erythrose 4-phosphate + H2O + phosphoenolpyruvate => 7-phospho-2-dehydro-3-deoxy-D-arabino-heptonic acid + phosphate  (mitochondrion)
   Genes: RHTO_02272 or RHTO_03757
   Rhea 14717; KEGG R01826; MetaNetX MNXR97218
   Note: Included by getModelFromHomology

2. 2-methylcitrate synthase, EC 2.3.3.1
   H2O + oxaloacetate + propionyl-CoA => 2-methylcitrate + CoA + H+  (mitochondrion)
   Genes: RHTO_06409
   KEGG R00931; MetaNetX MNXR138584
   Note: Included by getModelFromHomology

3. 2-oxo-4-methyl-3-carboxypentanoate decarboxylation, EC 2.6.1.42
   (2S)-2-isopropyl-3-oxosuccinate + H+ => 4-methyl-2-oxopentanoate + CO2  (mitochondrion)
   Genes: RHTO_08045
   Rhea 25078; KEGG R01652; MetaNetX MNXR102180
   Note: Included by getModelFromHomology

4. 3-isopropylmalate dehydratase, EC 4.2.1.33
   (2R,3S)-3-isopropylmalate => 2-isopropylmaleic acid + H2O  (cytoplasm)
   Genes: RHTO_07040
   Rhea 10676; KEGG R04001; MetaNetX MNXR100827;MNXR141683
   Note: Included by getModelFromHomology

5. 2-isopropylmalate hydratase, EC 4.2.1.33
   2-isopropylmaleic acid + H2O => 2-isopropylmalate  (cytoplasm)
   Genes: RHTO_07040
   Rhea 16293; KEGG R03968; MetaNetX MNXR100826;MNXR132709
   Note: Included by getModelFromHomology

6. 3-isopropylmalate dehydrogenase, EC 1.1.1.85
   (2R,3S)-3-isopropylmalate + NAD => (2S)-2-isopropyl-3-oxosuccinate + H+ + NADH  (cytoplasm)
   Genes: RHTO_07196
   Rhea 10892; KEGG R04426; MetaNetX MNXR100878;MNXR142034
   Note: Included by getModelFromHomology

7. 2-oxo-4-methyl-3-carboxypentanoate decarboxylation, EC 2.6.1.42
   (2S)-2-isopropyl-3-oxosuccinate + H+ => 4-methyl-2-oxopentanoate + CO2  (cytoplasm)
   Genes: RHTO_05760
   Rhea 25078; KEGG R01652; MetaNetX MNXR102180
   Note: Included by getModelFromHomology

8. 4-hydroxy-L-threonine synthase, EC 4.2.3.1
   4-(phosphonooxy)-L-threonine + H2O => 4-hydroxy-L-threonine + phosphate  (cytoplasm)
   Genes: RHTO_03928
   Rhea 30659; KEGG R05086; MetaNetX MNXR95024
   Note: Included by getModelFromHomology

9. aspartate kinase, EC 2.7.2.4
   ATP + L-aspartate => 4-phospho-L-aspartate + ADP  (cytoplasm)
   Genes: RHTO_08097
   Rhea 23776; KEGG R00480; MetaNetX MNXR96085
   Note: Included by getModelFromHomology

10. aspartate-semialdehyde dehydrogenase, EC 1.2.1.11
   4-phospho-L-aspartate + H+ + NADPH => L-aspartate 4-semialdehyde + NADP(+) + phosphate  (cytoplasm)
   Genes: RHTO_06811
   Rhea 24284; KEGG R02291; MetaNetX MNXR96039
   Note: Included by getModelFromHomology

11. homoserine dehydrogenase (NADH), EC 1.1.1.3
   H+ + L-aspartate 4-semialdehyde + NADH => L-homoserine + NAD  (cytoplasm)
   Genes: RHTO_05802
   Rhea 15757; KEGG R01773; MetaNetX MNXR100735
   Note: Included by getModelFromHomology

12. homoserine kinase, EC 2.7.1.39
   ATP + L-homoserine => ADP + H+ + O-phospho-L-homoserine  (cytoplasm)
   Genes: RHTO_02013
   Rhea 13985; KEGG R01771; MetaNetX MNXR100737
   Note: Included by getModelFromHomology

13. threonine synthase, EC 4.2.3.1
   H2O + O-phospho-L-homoserine => L-threonine + phosphate  (cytoplasm)
   Genes: RHTO_03928
   Rhea 10840; KEGG R01466; MetaNetX MNXR104846
   Note: Included by getModelFromHomology

14. L-threonine deaminase, EC 4.3.1.17, 4.3.1.19
   L-threonine => 2-oxobutanoate + ammonium  (cytoplasm)
   Genes: RHTO_04169
   Rhea 22108; KEGG R00996; MetaNetX MNXR104714
   Note: Included by getModelFromHomology

15. threonine aldolase, EC 4.1.2.48
   L-threonine => acetaldehyde + L-glycine  (cytoplasm)
   Genes: RHTO_04175 or RHTO_05159
   Rhea 19625; KEGG R00751; MetaNetX MNXR104833
   Note: Included by getModelFromHomology

16. homoserine dehydrogenase (NADP), EC 1.1.1.3
   H+ + L-aspartate 4-semialdehyde + NADPH => L-homoserine + NADP(+)  (cytoplasm)
   Genes: RHTO_05802
   Rhea 15761; KEGG R01775; MetaNetX MNXR100734
   Note: Included by getModelFromHomology

17. isocitrate dehydrogenase (NADP), EC 1.1.1.42
   isocitrate + NADP(+) => 2-oxoglutarate + CO2 + NADPH  (cytoplasm)
   Genes: RHTO_04315
   Rhea 19629; KEGG R00267; MetaNetX MNXR100781;MNXR115983
   Note: Included by getModelFromHomology

18. aspartate transaminase, EC 2.6.1.1
   2-oxoglutarate + L-aspartate => L-glutamate + oxaloacetate  (cytoplasm)
   Genes: RHTO_00425
   Rhea 21824; KEGG R00355; MetaNetX MNXR96079
   Note: Included by getModelFromHomology

19. 2-aminoadipate transaminase, EC 2.6.1.39, 2.6.1.57, 2.6.1.7
   2-oxoadipic acid + L-glutamate => 2-oxoglutarate + L-2-aminoadipate  (cytoplasm)
   Genes: RHTO_07353
   Rhea 12601; KEGG R01939; MetaNetX MNXR95160
   Note: Included by getModelFromHomology

20. glutamate synthase (NADH2), EC 1.4.1.14
   2-oxoglutarate + H+ + L-glutamine + NADH => 2 L-glutamate + NAD  (cytoplasm)
   Genes: RHTO_00025
   Rhea 13753; KEGG R00093; MetaNetX MNXR100289
   Note: Included by getModelFromHomology

21. glutamate 5-kinase, EC 2.7.2.11
   ATP + L-glutamate => ADP + L-gamma-glutamyl phosphate  (cytoplasm)
   Genes: RHTO_02811
   Rhea 14877; KEGG R00239; MetaNetX MNXR100277
   Note: Included by getModelFromHomology

22. glutamate-5-semialdehyde dehydrogenase, EC 1.2.1.41
   H+ + L-gamma-glutamyl phosphate + NADPH => L-glutamic 5-semialdehyde + NADP(+) + phosphate  (cytoplasm)
   Genes: RHTO_05993
   Rhea 19541; KEGG R03313; MetaNetX MNXR99896
   Note: Included by getModelFromHomology

23. glutamine synthetase, EC 6.3.1.2
   ammonium + ATP + L-glutamate => ADP + H+ + L-glutamine + phosphate  (cytoplasm)
   Genes: RHTO_00673
   Rhea 16169; KEGG R00253; MetaNetX MNXR100024
   Note: Included by getModelFromHomology

24. anthranilate synthase, EC 4.1.3.27
   chorismate + L-glutamine => anthranilate + H+ + L-glutamate + pyruvate  (cytoplasm)
   Genes: RHTO_02730 and RHTO_02564
   Rhea 21732; KEGG R00986; MetaNetX MNXR95843
   Note: Included by getModelFromHomology

25. anthranilate phosphoribosyltransferase, EC 2.4.2.18
   anthranilate + PRPP => diphosphate + N-(5-phospho-beta-D-ribosyl)anthranilate  (cytoplasm)
   Genes: RHTO_07763
   Rhea 11768; KEGG R01073; MetaNetX MNXR95842
   Note: Included by getModelFromHomology

26. phosphoribosylanthranilate isomerase, EC 5.3.1.24
   N-(5-phospho-beta-D-ribosyl)anthranilate => 1-(2-carboxyphenylamino)-1-deoxy-D-ribulose 5-phosphate  (cytoplasm)
   Genes: RHTO_02564
   Rhea 21540; KEGG R03509; MetaNetX MNXR103156
   Note: Identified from homology to Yarrowia lipolytica

27. indole-3-glycerol-phosphate synthase, EC 4.1.1.48, 4.1.3.27
   1-(2-carboxyphenylamino)-1-deoxy-D-ribulose 5-phosphate + H+ => 1-C-(indol-3-yl)glycerol 3-phosphate + CO2 + H2O  (cytoplasm)
   Genes: RHTO_02564
   Rhea 23476; KEGG R03508; MetaNetX MNXR100814
   Note: Included by getModelFromHomology

28. tryptophan synthase (indoleglycerol phosphate), EC 4.2.1.20
   1-C-(indol-3-yl)glycerol 3-phosphate + L-serine => glyceraldehyde 3-phosphate + H2O + L-tryptophan  (cytoplasm)
   Genes: RHTO_04213 or RHTO_04214
   Rhea 10532; KEGG R02722; MetaNetX MNXR104343;MNXR132685
   Note: Included by getModelFromHomology

29. glyceraldehyde-3-phosphate dehydrogenase, EC 1.2.1.12
   glyceraldehyde 3-phosphate + NAD + phosphate => 1,3-bisphospho-D-glycerate + H+ + NADH  (cytoplasm)
   Genes: RHTO0S_19e00408g or RHTO_01292 or RHTO_03746
   Rhea 10300; KEGG R01061; MetaNetX MNXR100040
   Note: Included by getModelFromHomology

30. diphosphoglyceromutase, EC 5.4.2.11
   1,3-bisphospho-D-glycerate => 2,3-bisphospho-D-glyceric acid + H+  (cytoplasm)
   Genes: RHTO_07773
   Rhea 17765; KEGG R01662; MetaNetX MNXR107112
   Note: Included by getModelFromHomology

31. phosphoglycerate kinase, EC 2.7.2.3
   1,3-bisphospho-D-glycerate + ADP => 3-phosphonato-D-glycerate(3-) + ATP  (cytoplasm)
   Genes: RHTO0S_30e00254g or RHTO_00033
   Rhea 14801; KEGG R01512; MetaNetX MNXR102538
   Note: Included by getModelFromHomology

32. phosphoglycerate dehydrogenase, EC 1.1.1.399, 1.1.1.95
   3-phosphonato-D-glycerate(3-) + NAD => 3-phospho-hydroxypyruvate + H+ + NADH  (cytoplasm)
   Genes: RHTO_00279 or RHTO_07093
   Rhea 12641; KEGG R01513; MetaNetX MNXR102527
   Note: Included by getModelFromHomology

33. phosphoserine transaminase, EC 2.6.1.52
   3-phospho-hydroxypyruvate + L-glutamate => 2-oxoglutarate + 3-phospho-serine  (cytoplasm)
   Genes: RHTO_03027
   Rhea 14329; KEGG R04173; MetaNetX MNXR103225
   Note: Included by getModelFromHomology

34. isoleucine transaminase, EC 2.6.1.42
   2-oxoglutarate + L-isoleucine => (S)-3-methyl-2-oxopentanoate + L-glutamate  (cytoplasm)
   Genes: RHTO_05760
   Rhea 24801; KEGG R02199; MetaNetX MNXR96228
   Note: Included by getModelFromHomology

35. histidinol-phosphate transaminase, EC 2.6.1.9
   3-(imidazol-4-yl)-2-oxopropyl dihydrogen phosphate + L-glutamate => 2-oxoglutarate + L-histidinol phosphate  (cytoplasm)
   Genes: RHTO_06254
   Rhea 23744; KEGG R03243; MetaNetX MNXR95852
   Note: Included by getModelFromHomology

36. L-erythro-4-hydroxyglutamate:2-oxoglutarate aminotransferase, EC 2.6.1.1
   2-oxoglutarate + erythro-4-hydroxy-L-glutamic acid => 4-hydroxy-2-oxoglutarate + L-glutamate  (cytoplasm)
   Genes: RHTO_00425
   MetaNetX MNXR97908
   Note: Included by getModelFromHomology

37. saccharopine dehydrogenase (NADP, L-glutamate forming), EC 1.5.1.10
   H+ + L-allysine + L-glutamate + NADPH => H2O + L-saccharopine + NADP(+)  (cytoplasm)
   Genes: RHTO_04540
   Rhea 10020; KEGG R02315; MetaNetX MNXR104236
   Note: Included by getModelFromHomology

38. saccharopine dehydrogenase (NAD, L-lysine forming), EC 1.5.1.7
   H2O + L-saccharopine + NAD => 2-oxoglutarate + H+ + L-lysine + NADH  (cytoplasm)
   Genes: RHTO_03579
   Rhea 12440; KEGG R00715; MetaNetX MNXR104237
   Note: Included by getModelFromHomology

39. leucine transaminase, EC 2.6.1.42
   2-oxoglutarate + L-leucine => 4-methyl-2-oxopentanoate + L-glutamate  (cytoplasm)
   Genes: RHTO_05760
   Rhea 18321; KEGG R01090; MetaNetX MNXR96229
   Note: Included by getModelFromHomology

40. tyrosine transaminase, EC 2.6.1.39, 2.6.1.57
   3-(4-hydroxyphenyl)pyruvate + L-glutamate => 2-oxoglutarate + L-tyrosine  (cytoplasm)
   Genes: RHTO_00143 or RHTO_07034
   Rhea 15093; KEGG R00734; MetaNetX MNXR105000
   Note: Identified by MENECO to produce biomass components

41. phenylalanine transaminase, EC 2.6.1.39, 2.6.1.57
   2-oxoglutarate + L-phenylalanine => keto-phenylpyruvate + L-glutamate  (cytoplasm)
   Genes: RHTO_00143 or RHTO_07034
   Rhea 25152; MetaNetX MNXR126234
   Note: Identified by MENECO to produce biomass components

42. tryptophan transaminase, EC 2.6.1.39, 2.6.1.57
   2-oxoglutarate + L-tryptophan => indole-3-pyruvate + L-glutamate  (cytoplasm)
   Genes: RHTO_00143 or RHTO_07034
   Rhea 14093; KEGG R00684; MetaNetX MNXR104947
   Note: Identified by MENECO to produce biomass components

43. valine transaminase, EC 2.6.1.42
   2-oxoglutarate + L-valine => 3-methyl-2-oxobutanoate + L-glutamate  (cytoplasm)
   Genes: RHTO_05760
   Rhea 24813; KEGG R01214; MetaNetX MNXR96230
   Note: Included by getModelFromHomology

44. 2-isopropylmalate synthase, EC 2.3.3.13
   3-methyl-2-oxobutanoate + acetyl-CoA + H2O => 2-isopropylmalate + CoA + H+  (cytoplasm)
   Genes: RHTO_03109
   Rhea 21524; KEGG R01213; MetaNetX MNXR100879;MNXR132738
   Note: Included by getModelFromHomology

45. histidinol-phosphatase, EC 3.1.3.15
   H2O + L-histidinol phosphate => L-histidinol + phosphate  (cytoplasm)
   Genes: RHTO_06924
   Rhea 14465; KEGG R03013; MetaNetX MNXR100642
   Note: Included by getModelFromHomology

46. histidinol dehydrogenase, EC 1.1.1.23, 3.5.4.19, 3.6.1.31
   H2O + L-histidinol + 2 NAD => 3 H+ + L-histidine + 2 NADH  (cytoplasm)
   Genes: RHTO_00518
   Rhea 20641; KEGG R01158; MetaNetX MNXR100587
   Note: Included by getModelFromHomology

47. phosphoserine phosphatase (L-serine), EC 3.1.3.3
   3-phospho-serine + H2O => L-serine + phosphate  (cytoplasm)
   Genes: RHTO_03868
   Rhea 21208; KEGG R00582; MetaNetX MNXR103260
   Note: Identified from homology, manual curation

48. cystathionine beta-synthase, EC 4.2.1.22
   L-homocysteine + L-serine => H2O + L-cystathionine  (cytoplasm)
   Genes: RHTO_00024
   Rhea 10112; KEGG R01290;R01289; MetaNetX MNXR97019;MNXR106903;MNXR138197;MNXR139033
   Note: Included by getModelFromHomology

49. cystathionine b-lyase, EC 4.4.1.8
   H2O + L-cystathionine => ammonium + L-homocysteine + pyruvate  (cytoplasm)
   Genes: RHTO_02122
   Rhea 13965; KEGG R01286; MetaNetX MNXR132627;MNXR138161;MNXR141666
   Note: Included by getModelFromHomology

50. 5-methyltetrahydropteroyltriglutamate-homocysteine S-methyltransferase, EC 2.1.1.14
   5-methyltetrahydropteroyltri-L-glutamic acid + L-homocysteine => L-methionine + tetrahydropteroyltri-L-glutamic acid  (cytoplasm)
   Genes: RHTO_07691
   Rhea 21196; KEGG R04405; MetaNetX MNXR101555;MNXR138611
   Note: Included by getModelFromHomology

51. methionine adenosyltransferase, EC 2.5.1.6
   ATP + H2O + L-methionine => diphosphate + phosphate + S-adenosyl-L-methionine  (cytoplasm)
   Genes: RHTO_07080
   Rhea 21080; KEGG R00177; MetaNetX MNXR101407
   Note: Included by getModelFromHomology

52. methionine synthase, EC 2.1.1.14
   5-methyltetrahydrofolate + L-homocysteine => H+ + L-methionine + THF  (cytoplasm)
   Genes: RHTO_07691
   Rhea 11172; KEGG R00946; MetaNetX MNXR138591;MNXR139019;MNXR141853
   Note: Included by getModelFromHomology

53. glycine hydroxymethyltransferase, EC 2.1.2.1
   L-serine + THF => 5,10-methylenetetrahydrofolate + H2O + L-glycine  (cytoplasm)
   Genes: RHTO_04131
   Rhea 15481; MetaNetX MNXR100142;MNXR124474
   Note: Included by getModelFromHomology

54. pyruvate carboxylase, EC 6.4.1.1
   ATP + bicarbonate + pyruvate => ADP + H+ + oxaloacetate + phosphate  (cytoplasm)
   Genes: RHTO_01350 or RHTO_01732 or RHTO_02628
   Rhea 20844; KEGG R00344; MetaNetX MNXR102391
   Note: Included by getModelFromHomology

55. cystathionine g-lyase, EC 4.4.1.1
   H2O + L-cystathionine => 2-oxobutanoate + ammonium + L-cysteine  (cytoplasm)
   Genes: RHTO_01498 or RHTO_02122
   Rhea 14005; KEGG R01001; MetaNetX MNXR97012;MNXR134246
   Note: Included by getModelFromHomology

56. cystathionine gamma-synthase, EC 2.5.1.48
   L-cysteine + O-acetyl-L-homoserine => acetate + H+ + L-cystathionine  (cytoplasm)
   Genes: RHTO_00815
   Rhea 30931; KEGG R03217; MetaNetX MNXR95637;MNXR134353
   Note: Included by getModelFromHomology

57. O-succinylhomoserine lyase (L-cysteine), EC 4.4.1.1
   L-cysteine + O-succinyl-L-homoserine => H+ + L-cystathionine + succinate  (cytoplasm)
   Genes: RHTO_00815 or RHTO_01498 or RHTO_02122
   Rhea 20397; KEGG R03260;R02508; MetaNetX MNXR104380;MNXR107552
   Note: Included by getModelFromHomology

58. L-serine deaminase, EC 4.3.1.17, 4.3.1.19
   L-serine => ammonium + pyruvate  (cytoplasm)
   Genes: RHTO_04169
   Rhea 19169; KEGG R00220;R00223; MetaNetX MNXR104339
   Note: Included by getModelFromHomology

59. phosphoglycerate mutase, EC 5.4.2.11
   3-phosphonato-D-glycerate(3-) => 2-phospho-D-glyceric acid  (cytoplasm)
   Genes: RHTO_04793 or RHTO_07535 or RHTO_07773
   Rhea 15901; KEGG R01518; MetaNetX MNXR102547
   Note: Included by getModelFromHomology

60. enolase, EC 4.2.1.11
   2-phospho-D-glyceric acid => H2O + phosphoenolpyruvate  (cytoplasm)
   Genes: RHTO_00323
   Rhea 10164; KEGG R00658; MetaNetX MNXR97932
   Note: Included by getModelFromHomology

61. 3-deoxy-D-arabino-heptulosonate 7-phosphate synthetase, EC 2.5.1.54
   D-erythrose 4-phosphate + H2O + phosphoenolpyruvate => 7-phospho-2-dehydro-3-deoxy-D-arabino-heptonic acid + phosphate  (cytoplasm)
   Genes: RHTO_02272 or RHTO_03757
   Rhea 14717; KEGG R01826; MetaNetX MNXR97218
   Note: Included by getModelFromHomology

62. 3-dehydroquinate synthase, EC 1.1.1.25, 2.5.1.19, 2.7.1.71, 4.2.1.10, 4.2.3.4
   7-phospho-2-dehydro-3-deoxy-D-arabino-heptonic acid => 3-dehydroquinate + phosphate  (cytoplasm)
   Genes: RHTO_01057
   Rhea 21968; KEGG R03083; MetaNetX MNXR97447
   Note: Included by getModelFromHomology

63. 3-dehydroquinate dehydratase, EC 1.1.1.25, 2.5.1.19, 2.7.1.71, 4.2.1.10, 4.2.3.4
   3-dehydroquinate => 3-dehydroshikimate + H2O  (cytoplasm)
   Genes: RHTO_01057
   Rhea 21096; KEGG R03084; MetaNetX MNXR97449;MNXR125552
   Note: Included by getModelFromHomology

64. shikimate dehydrogenase, EC 1.1.1.25, 2.5.1.19, 2.7.1.71, 4.2.1.10, 4.2.3.4
   3-dehydroshikimate + H+ + NADPH => NADP(+) + shikimate  (cytoplasm)
   Genes: RHTO_01057
   Rhea 17737; KEGG R02413; MetaNetX MNXR104378
   Note: Included by getModelFromHomology

65. shikimate kinase, EC 1.1.1.25, 2.5.1.19, 2.7.1.71, 4.2.1.10, 4.2.3.4
   ATP + shikimate => 3-phosphoshikimic acid + ADP + H+  (cytoplasm)
   Genes: RHTO_01057
   Rhea 13121; KEGG R02412; MetaNetX MNXR104379
   Note: Included by getModelFromHomology

66. 3-phosphoshikimate 1-carboxyvinyltransferase, EC 1.1.1.25, 2.5.1.19, 2.7.1.71, 4.2.1.10, 4.2.3.4
   3-phosphoshikimic acid + phosphoenolpyruvate => 5-O-(1-carboxyvinyl)-3-phosphoshikimic acid + phosphate  (cytoplasm)
   Genes: RHTO_01057
   Rhea 21256; KEGG R03460; MetaNetX MNXR103226
   Note: Included by getModelFromHomology

67. chorismate synthase, EC 4.2.3.5
   5-O-(1-carboxyvinyl)-3-phosphoshikimic acid => chorismate + phosphate  (cytoplasm)
   Genes: RHTO_05784
   Rhea 21020; KEGG R01714; MetaNetX MNXR96709
   Note: Included by getModelFromHomology

68. chorismate mutase, EC 5.4.99.5
   chorismate => prephenate  (cytoplasm)
   Genes: RHTO_03895
   Rhea 13897; KEGG R01715; MetaNetX MNXR96708
   Note: Included by getModelFromHomology

69. prephenate dehydratase, EC 4.2.1.51
   H+ + prephenate => CO2 + H2O + keto-phenylpyruvate  (cytoplasm)
   Genes: RHTO_03474
   Rhea 21648; MetaNetX MNXR126086
   Note: Included by getModelFromHomology

70. pyruvate kinase, EC 2.7.1.40
   ADP + H+ + phosphoenolpyruvate => ATP + pyruvate  (cytoplasm)
   Genes: RHTO_01610
   Rhea 18157; KEGG R00200; MetaNetX MNXR103371
   Note: Included by getModelFromHomology

71. transaldolase, EC 2.2.1.2
   glyceraldehyde 3-phosphate + sedoheptulose 7-phosphate => D-erythrose 4-phosphate + D-fructose 6-phosphate  (cytoplasm)
   Genes: RHTO_06955
   Rhea 17053; KEGG R01827; MetaNetX MNXR104715
   Note: Included by getModelFromHomology

72. transketolase 2, EC 2.2.1.1
   D-erythrose 4-phosphate + D-xylulose 5-phosphate => D-fructose 6-phosphate + glyceraldehyde 3-phosphate  (cytoplasm)
   Genes: RHTO_03248 or RHTO_03251
   Rhea 27626; KEGG R01830; MetaNetX MNXR104869
   Note: Included by getModelFromHomology

73. phosphofructokinase, EC 2.7.1.11
   ATP + D-fructose 6-phosphate => ADP + D-fructose 1,6-bisphosphate + H+  (cytoplasm)
   Genes: RHTO_00494
   Rhea 16109; MetaNetX MNXR102507
   Note: Included by getModelFromHomology

74. fructose-bisphosphate aldolase, EC 4.1.2.13
   D-fructose 1,6-bisphosphate => dihydroxyacetone phosphate + glyceraldehyde 3-phosphate  (cytoplasm)
   Genes: RHTO_03043
   Rhea 14729; KEGG R01068; MetaNetX MNXR99459;MNXR124532
   Note: Included by getModelFromHomology

75. triose-phosphate isomerase, EC 5.3.1.1
   dihydroxyacetone phosphate => glyceraldehyde 3-phosphate  (cytoplasm)
   Genes: RHTO_01329
   Rhea 18585; KEGG R01015; MetaNetX MNXR104918
   Note: Included by getModelFromHomology

76. Imidazole-glycerol-3-phosphate synthase, EC 2.4.2.-, 4.1.3.-
   5-[(5-phospho-1-deoxy-D-ribulos-1-ylamino)methylideneamino]-1-(5-phospho-D-ribosyl)imidazole-4-carboxamide + L-glutamine => AICAR + D-erythro-1-(imidazol-4-yl)glycerol 3-phosphate + H+ + L-glutamate  (cytoplasm)
   Genes: RHTO_00280
   Rhea 24793; KEGG R04558; MetaNetX MNXR100811
   Note: Included by getModelFromHomology

77. imidazoleglycerol-phosphate dehydratase, EC 4.2.1.19
   D-erythro-1-(imidazol-4-yl)glycerol 3-phosphate => 3-(imidazol-4-yl)-2-oxopropyl dihydrogen phosphate + H2O  (cytoplasm)
   Genes: RHTO_02077
   Rhea 11040; KEGG R03457; MetaNetX MNXR100813
   Note: Included by getModelFromHomology

78. L-aminoadipate-semialdehyde dehydrogenase (NADPH), EC 1.2.1.31, 1.2.1.95, 2.7.8.7
   ATP + H+ + L-2-aminoadipate + NADPH => AMP + diphosphate + L-allysine + NADP(+)  (cytoplasm)
   Genes: RHTO_01494 and RHTO_06911
   Rhea 46936; MetaNetX MNXR95156
   Note: Identified by MENECO to produce biomass components

79. citrate synthase, EC 2.3.3.1
   acetyl-CoA + H2O + oxaloacetate => citrate + CoA + H+  (mitochondrion)
   Genes: RHTO_06406
   Rhea 16845; KEGG R00351; MetaNetX MNXR96920
   Note: Manual curation

80. citrate to cis-aconitate(3-), EC 4.2.1.3
   citrate => cis-aconitate + H2O  (mitochondrion)
   Genes: RHTO_00539 or RHTO_08030
   Rhea 10228; KEGG R01325; MetaNetX MNXR95386
   Note: Included by getModelFromHomology

81. cis-aconitate(3-) to isocitrate, EC 4.2.1.3
   cis-aconitate + H2O => isocitrate  (mitochondrion)
   Genes: RHTO_00539 or RHTO_08030
   Rhea 22144; KEGG R01900; MetaNetX MNXR95387;MNXR115664
   Note: Included by getModelFromHomology

82. isocitrate dehydrogenase (NAD+), EC 1.1.1.41
   isocitrate + NAD => 2-oxoglutarate + CO2 + NADH  (mitochondrion)
   Genes: RHTO_01289 or RHTO_01290
   Rhea 23632; KEGG R00709; MetaNetX MNXR100782;MNXR115984
   Note: Manual curation

83. isoleucine transaminase, EC 2.6.1.42
   2-oxoglutarate + L-isoleucine => (S)-3-methyl-2-oxopentanoate + L-glutamate  (mitochondrion)
   Genes: RHTO_08045
   Rhea 24801; KEGG R02199; MetaNetX MNXR96228
   Note: Included by getModelFromHomology

84. acteylornithine transaminase, EC 2.6.1.11
   2-acetamido-5-oxopentanoate + L-glutamate => 2-oxoglutarate + N(2)-acetyl-L-ornithine  (mitochondrion)
   Genes: RHTO_07003
   Rhea 18049; KEGG R02283; MetaNetX MNXR95388
   Note: Included by getModelFromHomology

85. L-alanine transaminase, EC 2.6.1.2
   2-oxoglutarate + L-alanine => L-glutamate + pyruvate  (mitochondrion)
   Genes: RHTO_04103
   Rhea 19453; KEGG R00258; MetaNetX MNXR95698
   Note: Included by getModelFromHomology

86. aspartate transaminase, EC 2.6.1.1
   L-glutamate + oxaloacetate => 2-oxoglutarate + L-aspartate  (mitochondrion)
   Genes: RHTO_01027
   Rhea 21824; KEGG R00355; MetaNetX MNXR96079
   Note: Included by getModelFromHomology

87. L-erythro-4-hydroxyglutamate:2-oxoglutarate aminotransferase, EC 2.6.1.1
   2-oxoglutarate + erythro-4-hydroxy-L-glutamic acid => 4-hydroxy-2-oxoglutarate + L-glutamate  (mitochondrion)
   Genes: RHTO_01027
   MetaNetX MNXR97908
   Note: Included by getModelFromHomology

88. N-acteylglutamate synthase, EC 2.3.1.1, 2.3.1.35
   acetyl-CoA + L-glutamate => CoA + H+ + N-acetyl-L-glutamate  (mitochondrion)
   Genes: RHTO_05134
   Rhea 24292; KEGG R00259; MetaNetX MNXR95259
   Note: Included by getModelFromHomology

89. acetylglutamate kinase, EC 1.2.1.38, 2.7.2.8
   ATP + N-acetyl-L-glutamate => ADP + N-acetyl-L-gamma-glutamyl phosphate  (mitochondrion)
   Genes: RHTO_01392
   Rhea 14629; KEGG R02649; MetaNetX MNXR95256
   Note: Included by getModelFromHomology

90. N-acetyl-g-glutamyl-phosphate reductase, EC 1.2.1.38, 2.7.2.8
   H+ + N-acetyl-L-gamma-glutamyl phosphate + NADPH => 2-acetamido-5-oxopentanoate + NADP(+) + phosphate  (mitochondrion)
   Genes: RHTO_01392
   Rhea 21588; KEGG R03443; MetaNetX MNXR95530
   Note: Included by getModelFromHomology

91. isocitrate dehydrogenase, EC 1.1.1.42
   isocitrate + NADP(+) => 2-oxoglutarate + CO2 + NADPH  (mitochondrion)
   Genes: RHTO_04315
   Rhea 19629; KEGG R00267; MetaNetX MNXR100781;MNXR115983
   Note: Included by getModelFromHomology

92. leucine transaminase, EC 2.6.1.42
   2-oxoglutarate + L-leucine => 4-methyl-2-oxopentanoate + L-glutamate  (mitochondrion)
   Genes: RHTO_08045
   Rhea 18321; KEGG R01090; MetaNetX MNXR96229
   Note: Included by getModelFromHomology

93. ornithine transacetylase, EC 2.3.1.1, 2.3.1.35
   L-glutamate + N(2)-acetyl-L-ornithine => N-acetyl-L-glutamate + ornithine  (mitochondrion)
   Genes: RHTO_05134
   Rhea 15349; KEGG R02282; MetaNetX MNXR102221
   Note: Included by getModelFromHomology

94. valine transaminase, mitochondiral, EC 2.6.1.42
   2-oxoglutarate + L-valine => 3-methyl-2-oxobutanoate + L-glutamate  (mitochondrion)
   Genes: RHTO_08045
   Rhea 24813; KEGG R01214; MetaNetX MNXR96230
   Note: Included by getModelFromHomology

95. 2-isopropylmalate synthase, EC 2.3.3.13
   3-methyl-2-oxobutanoate + acetyl-CoA + H2O => 2-isopropylmalate + CoA + H+  (mitochondrion)
   Genes: RHTO_03109
   Rhea 21524; KEGG R01213; MetaNetX MNXR100879;MNXR132738
   Note: Included by getModelFromHomology

96. homocitrate synthase, EC 2.3.3.14
   2-oxoglutarate + acetyl-CoA + H2O => CoA + H+ + homocitrate  (mitochondrion)
   Genes: RHTO_06979
   Rhea 12929; KEGG R00271; MetaNetX MNXR106445;MNXR141692
   Note: Included by getModelFromHomology

97. 2-methylcitrate dehydratase, EC 4.2.1.36
   homocitrate => but-1-ene-1,2,4-tricarboxylic acid + H2O  (mitochondrion)
   Genes: RHTO_05318
   Rhea 26101;26105; KEGG R03444; MetaNetX MNXR108174;MNXR141287
   Note: Included by getModelFromHomology

98. homoacontinate hydratase, EC 4.2.1.36
   but-1-ene-1,2,4-tricarboxylic acid + H2O => homoisocitrate  (mitochondrion)
   Genes: RHTO_00539 or RHTO_05318 or RHTO_08030
   Rhea 15485; KEGG R04371; MetaNetX MNXR100552;MNXR138505
   Note: Included by getModelFromHomology

99. homoisocitrate dehydrogenase, EC 1.1.1.87
   homoisocitrate + NAD => 2-oxoadipic acid + CO2 + H+ + NADH  (mitochondrion)
   Genes: RHTO_06717
   Rhea 11900; KEGG R01934; MetaNetX MNXR107239;MNXR139078
   Note: Manual curation

100. 2-aceto-2-hydroxybutanoate synthase, EC 2.2.1.6
   2-oxobutanoate + H+ + pyruvate => (S)-2-acetyl-2-hydroxybutanoate + CO2  (mitochondrion)
   Genes: (RHTO_03988 and RHTO_03298) or RHTO_03298
   Rhea 27654; KEGG R08648; MetaNetX MNXR95260
   Note: Included by getModelFromHomology

101. ketol-acid reductoisomerase (2-aceto-2-hydroxybutanoate), EC 1.1.1.86
   (S)-2-acetyl-2-hydroxybutanoate + H+ + NADPH => (2R,3R)-2,3-dihydroxy-3-methylpentanoate + NADP(+)  (mitochondrion)
   Genes: RHTO_04566
   Rhea 13493; MetaNetX MNXR100902
   Note: Included by getModelFromHomology

102. dihydroxy-acid dehydratase (2,3-dihydroxy-3-methylpentanoate), EC 4.2.1.9
   (2R,3R)-2,3-dihydroxy-3-methylpentanoate => (S)-3-methyl-2-oxopentanoate + H2O  (mitochondrion)
   Genes: RHTO_06694 or RHTO_08062
   Rhea 27694; KEGG R05070; MetaNetX MNXR97359;MNXR134508
   Note: Included by getModelFromHomology

103. acetolactate synthase, EC 2.2.1.6
   H+ + 2 pyruvate => 2-acetyllactic acid + CO2  (mitochondrion)
   Genes: (RHTO_03988 and RHTO_03298) or RHTO_03298
   Rhea 20501; KEGG R00006; MetaNetX MNXR106335
   Note: Included by getModelFromHomology

104. acetohydroxy acid isomeroreductase, EC 1.1.1.86
   2-acetyllactic acid + H+ + NADPH => (R)-2,3-dihydroxy-3-methylbutanoate + NADP(+)  (mitochondrion)
   Genes: RHTO_04566
   KEGG R03051; MetaNetX MNXR107913
   Note: Included by getModelFromHomology

105. dihydroxy-acid dehydratase (2,3-dihydroxy-3-methylbutanoate), EC 4.2.1.9
   (R)-2,3-dihydroxy-3-methylbutanoate => 3-methyl-2-oxobutanoate + H2O  (mitochondrion)
   Genes: RHTO_06694 or RHTO_08062
   Rhea 24809;20936; KEGG R04441;R01209; MetaNetX MNXR97358;MNXR106867
   Note: Included by getModelFromHomology

106. citrate to cis-aconitate(3-), cytoplasmic, EC 4.2.1.3
   citrate => cis-aconitate + H2O  (cytoplasm)
   Genes: RHTO_00539 or RHTO_08030
   Rhea 10228; KEGG R01325; MetaNetX MNXR95386
   Note: Included by getModelFromHomology

107. cis-aconitate(3-) to isocitrate, EC 4.2.1.3
   cis-aconitate + H2O => isocitrate  (cytoplasm)
   Genes: RHTO_00539 or RHTO_08030
   Rhea 22144; KEGG R01900; MetaNetX MNXR95387;MNXR115664
   Note: Included by getModelFromHomology

108. cysteine synthase, EC 2.5.1.47, 2.5.1.49
   hydrogen sulfide + O-acetyl-L-serine => acetate + H+ + L-cysteine  (cytoplasm)
   Genes: RHTO_02616
   Rhea 14829; KEGG R00897; MetaNetX MNXR97007
   Note: Included by getModelFromHomology

109. D-fructose 1-phosphate D-glyceraldehyde-3-phosphate-lyase, EC 4.1.2.13
   D-fructose 1-phosphate => D-glyceraldehyde + dihydroxyacetone phosphate  (cytoplasm)
   Genes: RHTO_03043
   Rhea 30851; KEGG R02568; MetaNetX MNXR99460
   Note: Included by getModelFromHomology

110. glycine hydroxymethyltransferase, EC 2.1.2.1
   L-serine + THF => 5,10-methylenetetrahydrofolate + H2O + L-glycine  (mitochondrion)
   Genes: RHTO_04131
   Rhea 15481; MetaNetX MNXR100142;MNXR124474
   Note: Included by getModelFromHomology

111. homocitrate synthase, EC 2.3.3.14
   2-oxoglutarate + acetyl-CoA + H2O => CoA + H+ + homocitrate  (nucleus)
   Genes: RHTO_06979
   Rhea 12929; KEGG R00271; MetaNetX MNXR106445;MNXR141692
   Note: Included by getModelFromHomology

112. isocitrate dehydrogenase (NADP+), peroxisomal, EC 1.1.1.42
   isocitrate + NADP(+) => 2-oxoglutarate + CO2 + NADPH  (peroxisome)
   Genes: RHTO_04315
   Rhea 19629; KEGG R00267; MetaNetX MNXR100781;MNXR115983
   Note: Included by getModelFromHomology

113. aspartate transaminase, EC 2.6.1.1
   2-oxoglutarate + L-aspartate => L-glutamate + oxaloacetate  (peroxisome)
   Genes: RHTO_00425
   Rhea 21824; KEGG R00355; MetaNetX MNXR96079
   Note: Included by getModelFromHomology

114. tyrosine transaminase, EC 2.6.1.1
   3-(4-hydroxyphenyl)pyruvate + L-glutamate => 2-oxoglutarate + L-tyrosine  (peroxisome)
   Genes: RHTO_00425
   Rhea 15093; KEGG R00734; MetaNetX MNXR105000
   Note: Included by getModelFromHomology

115. L-erythro-4-hydroxyglutamate:2-oxoglutarate aminotransferase, EC 2.6.1.1
   2-oxoglutarate + erythro-4-hydroxy-L-glutamic acid => 4-hydroxy-2-oxoglutarate + L-glutamate  (peroxisome)
   Genes: RHTO_00425
   MetaNetX MNXR97908
   Note: Included by getModelFromHomology

116. citrate synthase, peroxisomal, EC 2.3.3.16
   acetyl-CoA + H2O + oxaloacetate => citrate + CoA + H+  (peroxisome)
   Genes: RHTO_07345
   Rhea 16845; KEGG R00351; MetaNetX MNXR96920
   Note: Manual curation

117. L-allo-threonine aldolase, EC 4.1.2.48
   L-allothreonine => acetaldehyde + L-glycine  (cytoplasm)
   Genes: RHTO_04175 or RHTO_05159
   Rhea 26209; KEGG R06171; MetaNetX MNXR104834
   Note: Included by getModelFromHomology

118. L-hydroxyproline reductase (NADP), EC 1.5.1.2
   1-pyrroline-3-hydroxy-5-carboxylic acid + 2 H+ + NADPH => L-proline + NADP(+)  (cytoplasm)
   Genes: RHTO_04419
   Note: Included by getModelFromHomology

119. L-threonine deaminase, EC 4.3.1.19
   L-threonine => 2-oxobutanoate + ammonium  (mitochondrion)
   Genes: RHTO_06004
   Rhea 22108; KEGG R00996; MetaNetX MNXR104714
   Note: Included by getModelFromHomology

120. O-acetylhomoserine (thiol)-lyase, EC 2.5.1.47, 2.5.1.49
   methanethiol + O-acetyl-L-homoserine => acetate + H+ + L-methionine  (cytoplasm)
   Genes: RHTO_02616
   Rhea 10048; KEGG R00651; MetaNetX MNXR95634
   Note: Included by getModelFromHomology

121. O-acetylhomoserine (thiol)-lyase, EC 2.5.1.47, 2.5.1.49
   hydrogen sulfide + O-acetyl-L-homoserine => acetate + H+ + L-homocysteine  (cytoplasm)
   Genes: RHTO_02616
   Rhea 27822; KEGG R01287; MetaNetX MNXR95631;MNXR138035
   Note: Included by getModelFromHomology

122. pyrroline-5-carboxylate reductase, EC 1.5.1.2
   1-pyrroline-5-carboxylate + 2 H+ + NADPH => L-proline + NADP(+)  (cytoplasm)
   Genes: RHTO_04419
   Rhea 14109; KEGG R01251; MetaNetX MNXR102302;MNXR139030
   Note: Included by getModelFromHomology

123. ribose-5-phosphate isomerase, EC 5.3.1.6
   D-ribulose 5-phosphate => ribose-5-phosphate  (cytoplasm)
   Genes: RHTO_06311
   KEGG R01056; MetaNetX MNXR104084;MNXR106809
   Note: Included by getModelFromHomology

124. phosphoribosylpyrophosphate synthetase, EC 2.7.6.1
   ATP + ribose-5-phosphate => AMP + H+ + PRPP  (cytoplasm)
   Genes: RHTO_02591 or RHTO_04328
   KEGG R01049; MetaNetX MNXR103215;MNXR106802
   Note: Included by getModelFromHomology

125. ATP phosphoribosyltransferase, EC 2.4.2.17
   ATP + PRPP => 5-phosphoribosyl-ATP + diphosphate  (cytoplasm)
   Genes: RHTO_07750
   Rhea 18473; KEGG R01071; MetaNetX MNXR96132;MNXR139023
   Note: Included by getModelFromHomology

126. phosphoribosyl-ATP pyrophosphatase, EC 1.1.1.23, 3.5.4.19, 3.6.1.31
   5-phosphoribosyl-ATP + H2O => 1-(5-phosphoribosyl)-5'-AMP + diphosphate + H+  (cytoplasm)
   Genes: RHTO_00514
   Rhea 22828; KEGG R04035; MetaNetX MNXR103155;MNXR139237
   Note: Included by getModelFromHomology

127. phosphoribosyl-AMP cyclohydrolase, EC 1.1.1.23, 3.5.4.19, 3.6.1.31
   1-(5-phosphoribosyl)-5'-AMP + H2O => 1-(5-phospho-D-ribosyl)-5-[(5-phospho-D-ribosylamino)methylideneamino]imidazole-4-carboxamide  (cytoplasm)
   Genes: RHTO_00514
   Rhea 20049; KEGG R04037; MetaNetX MNXR103154
   Note: Included by getModelFromHomology

128. 1-(5-phosphoribosyl)-5-[(5-phosphoribosylamino)methylideneamino)imidazole-4-carboxamide isomerase, EC 5.3.1.16
   1-(5-phospho-D-ribosyl)-5-[(5-phospho-D-ribosylamino)methylideneamino]imidazole-4-carboxamide => 5-[(5-phospho-1-deoxy-D-ribulos-1-ylamino)methylideneamino]-1-(5-phospho-D-ribosyl)imidazole-4-carboxamide  (cytoplasm)
   Genes: RHTO_00551
   Rhea 15469; KEGG R04640; MetaNetX MNXR103169
   Note: Included by getModelFromHomology

129. transketolase 1, EC 2.2.1.1
   D-xylulose 5-phosphate + ribose-5-phosphate => glyceraldehyde 3-phosphate + sedoheptulose 7-phosphate  (cytoplasm)
   Genes: RHTO_03248 or RHTO_03251
   KEGG R01641; MetaNetX MNXR104868;MNXR107105
   Note: Included by getModelFromHomology

130. phosphofructokinase (s7p), EC 2.7.1.11
   ATP + sedoheptulose 7-phosphate => ADP + H+ + sedoheptulose 1,7-bisphosphate  (cytoplasm)
   Genes: RHTO_00494
   Rhea 31443; KEGG R01843; MetaNetX MNXR102510
   Note: Included by getModelFromHomology

131. sedoheptulose 1,7-bisphosphate D-glyceraldehyde-3-phosphate-lyase, EC 4.1.2.13
   sedoheptulose 1,7-bisphosphate => D-erythrose 4-phosphate + dihydroxyacetone phosphate  (cytoplasm)
   Genes: RHTO_03043
   Rhea 30167; KEGG R01829; MetaNetX MNXR99461
   Note: Included by getModelFromHomology

132. sedoheptulose bisphosphatase, EC 3.1.3.37
   sedoheptulose 1,7-bisphosphate => phosphate + sedoheptulose 7-phosphate  (cytoplasm)
   Genes: RHTO_05036
   Rhea 17461; KEGG R01845; MetaNetX MNXR104279
   Note: Included by getModelFromHomology

133. ribulose 5-phosphate 3-epimerase, EC 5.1.3.1
   D-ribulose 5-phosphate => D-xylulose 5-phosphate  (cytoplasm)
   Genes: RHTO_05984
   Rhea 13677; KEGG R01529; MetaNetX MNXR104083
   Note: Included by getModelFromHomology

134. raffinose invertase, EC 5.3.1.16
   raffinose => D-fructose + melibiose  (extracellular)
   Genes: RHTO_00551
   KEGG R02410;R06100; MetaNetX MNXR138738;MNXR139103
   Note: Included by getModelFromHomology

135. arginase, EC 3.5.3.1
   H2O + L-arginine => ornithine + urea  (cytoplasm)
   Genes: RHTO_05160
   Rhea 20569; KEGG R00551; MetaNetX MNXR95945
   Note: Included by getModelFromHomology

136. ornithine carbamoyltransferase, EC 2.1.3.3
   carbamoyl phosphate + ornithine => H+ + L-citrulline + phosphate  (cytoplasm)
   Genes: RHTO_06326
   Rhea 19513; KEGG R01398; MetaNetX MNXR102137;MNXR141874
   Note: Included by getModelFromHomology

137. argininosuccinate synthase, EC 6.3.4.5
   ATP + L-aspartate + L-citrulline => (N(omega)-L-arginino)succinic acid + AMP + diphosphate + H+  (cytoplasm)
   Genes: RHTO_05147
   Rhea 10932; KEGG R01954; MetaNetX MNXR95949;MNXR138060;MNXR141914
   Note: Included by getModelFromHomology

138. argininosuccinate lyase, EC 4.3.2.1
   (N(omega)-L-arginino)succinic acid => fumarate + L-arginine  (cytoplasm)
   Genes: RHTO_00558
   Rhea 24020; KEGG R01086; MetaNetX MNXR95948;MNXR138059
   Note: Included by getModelFromHomology

Genes: RHTO_00551, RHTO_03988, RHTO_03298, RHTO_07353, RHTO_02272, RHTO_03757, RHTO_07040, RHTO_03109, RHTO_05318, RHTO_06409, RHTO_05760, RHTO_08045, RHTO_01057, RHTO_07196, RHTO_03928, RHTO_07691, RHTO_04566, RHTO_01392, RHTO_07003, RHTO_07763, RHTO_02730, RHTO_02564, RHTO_05160, RHTO_00558, RHTO_05147, RHTO_08097, RHTO_00425, RHTO_01027, RHTO_06811, RHTO_07750, RHTO_03895, RHTO_05784, RHTO_00539, RHTO_08030, RHTO_06406, RHTO_07345, RHTO_02122, RHTO_00024, RHTO_01498, RHTO_00815, RHTO_02616, RHTO_03043, RHTO_06694, RHTO_08062, RHTO_07773, RHTO_00323, RHTO_02811, RHTO_00025, RHTO_05993, RHTO_00673, RHTO0S_19e00408g, RHTO_01292, RHTO_03746, RHTO_04131, RHTO_00518, RHTO_06924, RHTO_06254, RHTO_06979, RHTO_06717, RHTO_05802, RHTO_02013, RHTO_00280, RHTO_02077, RHTO_01289, RHTO_01290, RHTO_04315, RHTO_04103, RHTO_04175, RHTO_05159, RHTO_01494, RHTO_06911, RHTO_04419, RHTO_04169, RHTO_06004, RHTO_07080, RHTO_05134, RHTO_06326, RHTO_00143, RHTO_07034, RHTO_00494, RHTO_00279, RHTO_07093, RHTO0S_30e00254g, RHTO_00033, RHTO_04793, RHTO_07535, RHTO_00514, RHTO_02591, RHTO_04328, RHTO_03868, RHTO_03027, RHTO_03474, RHTO_01350, RHTO_01732, RHTO_02628, RHTO_01610, RHTO_06311, RHTO_05984, RHTO_03579, RHTO_04540, RHTO_06955, RHTO_03248, RHTO_03251, RHTO_01329, RHTO_04213, RHTO_04214, RHTO_05036